Starch and sucrose metabolism in Ruminiclostridium thermocellum DSM 1313
Subsystem of AGORA2 Ruminiclostridium thermocellum DSM 1313, a genome-scale metabolic model of Ruminiclostridium thermocellum DSM 1313, version 2.01. It holds 6 reactions and 6 genes.

1. 1,4-beta-D-Glucan glucohydrolase (BGLA), EC 3.2.1.21
   cellobiose + H2O => 2 D-glucose  (cytosol)
   Genes: CLO1313_RS05115 or CLO1313_RS10225

2. beta-glucosidase (methyl-alpha-D-glucoside) (MADGBG), EC 3.2.1.21
   H2O + alpha-Methyl-D-glucoside <=> D-glucose + methanol  (cytosol)
   Genes: CLO1313_RS10225 or CLO1313_RS05115

3. beta-glucosidase (MBDGBG), EC 3.2.1.21
   H2O + beta-Methylglucoside <=> D-glucose + methanol  (cytosol)
   Genes: CLO1313_RS05115 or CLO1313_RS10225

4. glycogen synthase (ADPGlc) (GLCS1), EC 2.4.1.21
   ADP alpha-D-glucoside(2-) => ADP + Glycogen + H+  (cytosol)
   Genes: CLO1313_RS09855 or CLO1313_RS04975

5. glycogen phosphorylase (GLCP)
   Glycogen + phosphate => D-Glucose 1-phosphate  (cytosol)
   Genes: CLO1313_RS09440

6. Glucose-1-phosphate cytidylyltransferase (EC 2.7.7.33) (G1PCT)
   CTP + D-Glucose 1-phosphate + H+ <=> CDPglucose + Diphosphate  (cytosol)
   Genes: CLO1313_RS00770